# Lipoic acid metabolism - Streptomyces sp. SirexAA-E
KEGG pathway ssx00785
Organism: Streptomyces sp. SirexAA-E (Prokaryotes > Bacteria > Actinomycetota > Streptomyces)
Genes are placed on KEGG's reference pathway by orthology. The organism may not use every step.
Only part of this genome's gene assignments is listed here.
Class: Metabolism > Metabolism of cofactors and vitamins

Pyruvate oxidation, pyruvate => acetyl-CoA (module M00307, complete in this genome):
1. Pyruvate + Thiamin diphosphate => 2-(alpha-Hydroxyethyl)thiamine diphosphate. Pyruvate + Thiamin diphosphate <=> 2-(alpha-Hydroxyethyl)thiamine diphosphate + CO2 (R00014, EC 1.2.4.1). Catalysed by pyruvate dehydrogenase E1 component: SACTE_1607, SACTE_1862.
2. 2-(alpha-Hydroxyethyl)thiamine diphosphate + Enzyme N6-(lipoyl)lysine <=> [Dihydrolipoyllysine-residue acetyltransferase] S-acetyldihydrolipoyllysine + Thiamin diphosphate (R03270, EC 1.2.4.1). Catalysed by pyruvate dehydrogenase E1 component: SACTE_1607, SACTE_1862.
3. [Dihydrolipoyllysine-residue acetyltransferase] S-acetyldihydrolipoyllysine => Acetyl-CoA + Enzyme N6-(dihydrolipoyl)lysine. Acetyl-CoA + Enzyme N6-(dihydrolipoyl)lysine <=> CoA + [Dihydrolipoyllysine-residue acetyltransferase] S-acetyldihydrolipoyllysine (R02569, EC 2.3.1.12). Catalysed by pyruvate dehydrogenase E2 component (dihydrolipoyllysine-residue acetyltransferase): SACTE_1605.
- Alternative to steps 1-3: Pyruvate => Acetyl-CoA. Pyruvate + CoA + NAD+ <=> Acetyl-CoA + CO2 + NADH + H+ (R00209, EC 1.2.1.104). Catalysed by pyruvate dehydrogenase E1 component: SACTE_1607, SACTE_1862; dihydrolipoyl dehydrogenase: SACTE_1604; pyruvate dehydrogenase E2 component (dihydrolipoyllysine-residue acetyltransferase): SACTE_1605.
4. Enzyme N6-(dihydrolipoyl)lysine <=> Enzyme N6-(lipoyl)lysine. Enzyme N6-(dihydrolipoyl)lysine + NAD+ <=> Enzyme N6-(lipoyl)lysine + NADH + H+ (R07618, EC 1.8.1.4). Catalysed by dihydrolipoyl dehydrogenase: SACTE_1604.

Lipoic acid biosynthesis, plants and bacteria, octanoyl-ACP => dihydrolipoyl-E2/H (module M00881, complete in this genome):
1. Octanoyl-[acp] => [Lipoyl-carrier protein E2]-N6-octanoyl-L-lysine. Octanoyl-[acp] + Lipoyl-carrier protein E2 <=> [Lipoyl-carrier protein E2]-N6-octanoyl-L-lysine + Acyl-carrier protein (R12427, EC 2.3.1.181). Catalysed by lipoyl(octanoyl) transferase: SACTE_1614.
2. [Lipoyl-carrier protein E2]-N6-octanoyl-L-lysine => Enzyme N6-(dihydrolipoyl)lysine. [Lipoyl-carrier protein E2]-N6-octanoyl-L-lysine + [Fe-S] cluster scaffold protein carrying a [4Fe-4S]2+ cluster + 2 S-Adenosyl-L-methionine + 2 Reduced [2Fe-2S] ferredoxin + 8 H+ <=> Enzyme N6-(dihydrolipoyl)lysine + [Fe-S] cluster scaffold protein + 2 Hydrogen sulfide + 4 Fe2+ + 2 L-Methionine + 2 5'-Deoxyadenosine + 2 Oxidized [2Fe-2S] ferredoxin (R12423, EC 2.8.1.8). Catalysed by lipoyl synthase: SACTE_1615.
3. From the substrate of step 1: Octanoyl-[acp] => [Glycine cleavage system H]-N6-octanoyl-L-lysine. Octanoyl-[acp] + Glycine cleavage system H <=> [Glycine cleavage system H]-N6-octanoyl-L-lysine + Acyl-carrier protein (R12428, EC 2.3.1.181). Catalysed by lipoyl(octanoyl) transferase: SACTE_1614.
4. [Glycine cleavage system H]-N6-octanoyl-L-lysine => Dihydrolipoylprotein. [Glycine cleavage system H]-N6-octanoyl-L-lysine + [Fe-S] cluster scaffold protein carrying a [4Fe-4S]2+ cluster + 2 S-Adenosyl-L-methionine + 2 Reduced [2Fe-2S] ferredoxin + 8 H+ <=> Dihydrolipoylprotein + [Fe-S] cluster scaffold protein + 2 Hydrogen sulfide + 4 Fe2+ + 2 L-Methionine + 2 5'-Deoxyadenosine + 2 Oxidized [2Fe-2S] ferredoxin (R12424, EC 2.8.1.8). Catalysed by lipoyl synthase: SACTE_1615.

Glycine cleavage system (module M00621, complete in this genome):
1. Glycine + Lipoylprotein <=> [Protein]-S8-aminomethyldihydrolipoyllysine + CO2 (R03425, EC 1.4.4.2). Catalysed by glycine cleavage system P protein (glycine dehydrogenase): SACTE_0800.
2. [Protein]-S8-aminomethyldihydrolipoyllysine + Tetrahydrofolate <=> Dihydrolipoylprotein + 5,10-Methylenetetrahydrofolate + Ammonia (R04125, EC 2.1.2.10). Catalysed by glycine cleavage system T protein (aminomethyltransferase): SACTE_4671.
3. Dihydrolipoylprotein <=> Lipoylprotein. Dihydrolipoylprotein + NAD+ <=> Lipoylprotein + NADH + H+ (R03815, EC 1.8.1.4). Catalysed by dihydrolipoyl dehydrogenase: SACTE_1604.
4. From the substrate of step 2: Glycine + Tetrahydrofolate => Ammonia + 5,10-Methylenetetrahydrofolate. Glycine + Tetrahydrofolate + NAD+ <=> 5,10-Methylenetetrahydrofolate + Ammonia + CO2 + NADH + H+ (R01221, EC 1.4.1.27). Catalysed by glycine cleavage system P protein (glycine dehydrogenase): SACTE_0800; dihydrolipoyl dehydrogenase: SACTE_1604; glycine cleavage system T protein (aminomethyltransferase): SACTE_4671; glycine cleavage system H protein: SACTE_4670.

Further reactions:
- Links Enzyme N6-(dihydrolipoyl)lysine + 2-Methylpropanoyl-CoA and [Dihydrolipoyllysine-residue (2-methylpropanoyl)transferase] S-(2-methylpropanoyl)dihydrolipoyllysine. 2-Methylpropanoyl-CoA + Enzyme N6-(dihydrolipoyl)lysine <=> CoA + [Dihydrolipoyllysine-residue (2-methylpropanoyl)transferase] S-(2-methylpropanoyl)dihydrolipoyllysine (R02662, EC 2.3.1.168). Catalysed by 2-oxoisovalerate dehydrogenase E2 component (dihydrolipoyl transacylase): SACTE_3239, SACTE_3256.
- Links Enzyme N6-(dihydrolipoyl)lysine + (S)-2-Methylbutanoyl-CoA and [Dihydrolipoyllysine-residue (2-methylpropanoyl)transferase] S-(2-methylbutanoyl)dihydrolipoyllysine. (S)-2-Methylbutanoyl-CoA + Enzyme N6-(dihydrolipoyl)lysine <=> CoA + [Dihydrolipoyllysine-residue (2-methylpropanoyl)transferase] S-(2-methylbutanoyl)dihydrolipoyllysine (R03174, EC 2.3.1.168). Catalysed by 2-oxoisovalerate dehydrogenase E2 component (dihydrolipoyl transacylase): SACTE_3239, SACTE_3256.
- Links Enzyme N6-(dihydrolipoyl)lysine + 3-Methylbutanoyl-CoA and [Dihydrolipoyllysine-residue (2-methylpropanoyl)transferase] S-(3-methylbutanoyl)dihydrolipoyllysine. 3-Methylbutanoyl-CoA + Enzyme N6-(dihydrolipoyl)lysine <=> CoA + [Dihydrolipoyllysine-residue (2-methylpropanoyl)transferase] S-(3-methylbutanoyl)dihydrolipoyllysine (R04097, EC 2.3.1.168). Catalysed by 2-oxoisovalerate dehydrogenase E2 component (dihydrolipoyl transacylase): SACTE_3239, SACTE_3256.
- 2-Oxoglutarate + Thiamin diphosphate => 3-Carboxy-1-hydroxypropyl-ThPP. 2-Oxoglutarate + Thiamin diphosphate <=> 3-Carboxy-1-hydroxypropyl-ThPP + CO2 (R00621, EC 1.2.4.2). Catalysed by multifunctional 2-oxoglutarate metabolism enzyme: SACTE_4509.
- 3-Carboxy-1-hydroxypropyl-ThPP + Enzyme N6-(lipoyl)lysine <=> [Dihydrolipoyllysine-residue succinyltransferase] S-succinyldihydrolipoyllysine + Thiamin diphosphate (R03316, EC 1.2.4.2). Catalysed by multifunctional 2-oxoglutarate metabolism enzyme: SACTE_4509.
- Links Thiamin diphosphate + 3-Methyl-2-oxobutanoic acid and 2-Methyl-1-hydroxypropyl-ThPP. 3-Methyl-2-oxobutanoic acid + Thiamin diphosphate <=> 2-Methyl-1-hydroxypropyl-ThPP + CO2 (R07599, EC 1.2.4.4). Catalysed by 2-oxoisovalerate dehydrogenase E1 component subunit alpha: SACTE_3241, SACTE_3258; 2-oxoisovalerate dehydrogenase E1 component subunit beta: SACTE_3240, SACTE_3257.
- Links 2-Methyl-1-hydroxypropyl-ThPP + Enzyme N6-(lipoyl)lysine and Thiamin diphosphate + [Dihydrolipoyllysine-residue (2-methylpropanoyl)transferase] S-(2-methylpropanoyl)dihydrolipoyllysine. 2-Methyl-1-hydroxypropyl-ThPP + Enzyme N6-(lipoyl)lysine <=> [Dihydrolipoyllysine-residue (2-methylpropanoyl)transferase] S-(2-methylpropanoyl)dihydrolipoyllysine + Thiamin diphosphate (R07600, EC 1.2.4.4). Catalysed by 2-oxoisovalerate dehydrogenase E1 component subunit alpha: SACTE_3241, SACTE_3258; 2-oxoisovalerate dehydrogenase E1 component subunit beta: SACTE_3240, SACTE_3257.
- Links Thiamin diphosphate + 4-Methyl-2-oxopentanoate and 3-Methyl-1-hydroxybutyl-ThPP. 4-Methyl-2-oxopentanoate + Thiamin diphosphate <=> 3-Methyl-1-hydroxybutyl-ThPP + CO2 (R07601, EC 1.2.4.4). Catalysed by 2-oxoisovalerate dehydrogenase E1 component subunit alpha: SACTE_3241, SACTE_3258; 2-oxoisovalerate dehydrogenase E1 component subunit beta: SACTE_3240, SACTE_3257.
- Links 3-Methyl-1-hydroxybutyl-ThPP + Enzyme N6-(lipoyl)lysine and Thiamin diphosphate + [Dihydrolipoyllysine-residue (2-methylpropanoyl)transferase] S-(3-methylbutanoyl)dihydrolipoyllysine. 3-Methyl-1-hydroxybutyl-ThPP + Enzyme N6-(lipoyl)lysine <=> [Dihydrolipoyllysine-residue (2-methylpropanoyl)transferase] S-(3-methylbutanoyl)dihydrolipoyllysine + Thiamin diphosphate (R07602, EC 1.2.4.4). Catalysed by 2-oxoisovalerate dehydrogenase E1 component subunit alpha: SACTE_3241, SACTE_3258; 2-oxoisovalerate dehydrogenase E1 component subunit beta: SACTE_3240, SACTE_3257.
- Links Thiamin diphosphate + (S)-3-Methyl-2-oxopentanoic acid and 2-Methyl-1-hydroxybutyl-ThPP. (S)-3-Methyl-2-oxopentanoic acid + Thiamin diphosphate <=> 2-Methyl-1-hydroxybutyl-ThPP + CO2 (R07603, EC 1.2.4.4). Catalysed by 2-oxoisovalerate dehydrogenase E1 component subunit alpha: SACTE_3241, SACTE_3258; 2-oxoisovalerate dehydrogenase E1 component subunit beta: SACTE_3240, SACTE_3257.
- Links 2-Methyl-1-hydroxybutyl-ThPP + Enzyme N6-(lipoyl)lysine and Thiamin diphosphate + [Dihydrolipoyllysine-residue (2-methylpropanoyl)transferase] S-(2-methylbutanoyl)dihydrolipoyllysine. 2-Methyl-1-hydroxybutyl-ThPP + Enzyme N6-(lipoyl)lysine <=> [Dihydrolipoyllysine-residue (2-methylpropanoyl)transferase] S-(2-methylbutanoyl)dihydrolipoyllysine + Thiamin diphosphate (R07604, EC 1.2.4.4). Catalysed by 2-oxoisovalerate dehydrogenase E1 component subunit alpha: SACTE_3241, SACTE_3258; 2-oxoisovalerate dehydrogenase E1 component subunit beta: SACTE_3240, SACTE_3257.
- [Dihydrolipoyllysine-residue succinyltransferase] S-succinyldihydrolipoyllysine => Succinyl-CoA + Enzyme N6-(dihydrolipoyl)lysine. Succinyl-CoA + Enzyme N6-(dihydrolipoyl)lysine <=> CoA + [Dihydrolipoyllysine-residue succinyltransferase] S-succinyldihydrolipoyllysine (R02570, EC 2.3.1.61). Catalysed by multifunctional 2-oxoglutarate metabolism enzyme: SACTE_4509.
- (R)-Lipoate => Lipoyl-AMP. ATP + (R)-Lipoate <=> Diphosphate + Lipoyl-AMP (R07770, EC 6.3.1.20). Catalysed by lipoate---protein ligase: SACTE_5622.
- Octanoic acid => [Lipoyl-carrier protein E2]-N6-octanoyl-L-lysine. ATP + Octanoic acid + Lipoyl-carrier protein E2 <=> [Lipoyl-carrier protein E2]-N6-octanoyl-L-lysine + AMP + Diphosphate (R12429, EC 6.3.1.20). Catalysed by lipoate---protein ligase: SACTE_5622.
- (R)-Lipoate => Lipoylprotein. ATP + (R)-Lipoate + Glycine cleavage system H <=> Lipoylprotein + AMP + Diphosphate (R12433, EC 6.3.1.20). Catalysed by lipoate---protein ligase: SACTE_5622.
- Dihydrolipoate => Dihydrolipoyl-AMP. ATP + Dihydrolipoate <=> Dihydrolipoyl-AMP + Diphosphate (R12434). Catalysed by lipoate---protein ligase: SACTE_5622.
- (R)-Lipoate => Enzyme N6-(lipoyl)lysine. ATP + (R)-Lipoate + Lipoyl-carrier protein E2 <=> Enzyme N6-(lipoyl)lysine + AMP + Diphosphate (R12449, EC 6.3.1.20). Catalysed by lipoate---protein ligase: SACTE_5622.

Modules complete in this genome:
- Glycine cleavage system (M00621)
- Pyruvate oxidation, pyruvate => acetyl-CoA (M00307)
- Lipoic acid biosynthesis, plants and bacteria, octanoyl-ACP => dihydrolipoyl-E2/H (M00881)
